Cardiolipin Biosynthesis CL(18:2(9Z,12Z)/18:2(9Z,12Z)/20:2(11Z,14Z)/18:1(9Z)) (SMP0295562)

Organism: Mus musculus
Category: Metabolite Pathway / Metabolic

Summary:
Cardiolipin (CL) is an important component of the inner mitochondrial membrane where it constitutes about 20% of the total lipid composition. It is essential for the optimal function of numerous enzymes that are involved in mitochondrial energy metabolism (Wikipedia). Cardiolipin biosynthesis occurs mainly in the mitochondria, but there also exists an alternative synthesis route for CDP-diacylglycerol that takes place in the endoplasmic reticulum. This second route may supplement this pathway. All membrane-localized enzymes are coloured dark green in the image. First, dihydroxyacetone phosphate (or glycerone phosphate) from glycolysis is used by the cytosolic enzyme glycerol-3-phosphate dehydrogenase [NAD(+)] to synthesize sn-glycerol 3-phosphate. Second, the mitochondrial outer membrane enzyme glycerol-3-phosphate acyltransferase esterifies an acyl-group to the sn-1 position of sn-glycerol 3-phosphate to form 1-acyl-sn-glycerol 3-phosphate (lysophosphatidic acid or LPA). Third, the enzyme 1-acyl-sn-glycerol-3-phosphate acyltransferase converts LPA into phosphatidic acid (PA or 1,2-diacyl-sn-glycerol 3-phosphate) by esterifying an acyl-group to the sn-2 position of the glycerol backbone. PA is then transferred to the inner mitochondrial membrane to continue cardiolipin synthesis. Fourth, magnesium-dependent phosphatidate cytidylyltransferase catalyzes the conversion of PA into CDP-diacylglycerol. Fifth, CDP-diacylglycerol--glycerol-3-phosphate 3-phosphatidyltransferase synthesizes phosphatidylglycerophosphate (PGP). Sixth, phosphatidylglycerophosphatase and protein-tyrosine phosphatase dephosphorylates PGP to form phosphatidylglycerol (PG). Last, cardiolipin synthase catalyzes the synthesis of cardiolipin by transferring a phosphatidyl group from a second CDP-diacylglycerol to PG. It requires a divalent metal cation cofactor.

Reactions among these elements:
1. Dihydroxyacetone phosphate + NADH => Glycerol 3-phosphate + NAD; enzyme: Glycerol-3-phosphate dehydrogenase [NAD(+)], cytoplasmic (Gpd1)
2. Linoleoyl-CoA + Glycerol 3-phosphate => Coenzyme A + LysoPA(18:2(9Z,12Z)/0:0); enzyme: Glycerol-3-phosphate acyltransferase (Gpam), glycerol-3-phosphate acyltransferase
3. LysoPA(18:2(9Z,12Z)/0:0) + Linoleoyl-CoA => PA(18:2(9Z,12Z)/18:2(9Z,12Z)) + Coenzyme A; enzyme: 1-Acyl-sn-glycerol-3-phosphate acyltransferase epsilon (Agpat5)
4. Cytidine triphosphate + PA(18:2(9Z,12Z)/18:2(9Z,12Z)) => Pyrophosphate + CDP-DG(18:2(9Z,12Z)/18:2(9Z,12Z)); enzyme: Phosphatidate cytidylyltransferase 2 (Cds2)
5. CDP-DG(18:2(9Z,12Z)/18:2(9Z,12Z)) + Glycerol 3-phosphate => PGP(18:2(9Z,12Z)/18:2(9Z,12Z)) + Cytidine monophosphate; enzyme: CDP-diacylglycerol--glycerol-3-phosphate 3-phosphatidyltransferase, mitochondrial (Pgs1)

Proteins:
Glycerol-3-phosphate dehydrogenase [NAD(+)], cytoplasmic (Gpd1, P13707); Glycerol-3-phosphate dehydrogenase [NAD(+)], cytoplasmic (Gpd1, Q5DTS5); 1-Acyl-sn-glycerol-3-phosphate acyltransferase epsilon (Agpat5, Q9D1E8); 1-acyl-sn-glycerol-3-phosphate acyltransferase epsilon (Agpat5, Q8CGN6); Phosphatidate cytidylyltransferase 2 (Cds2, Q99L43); Phosphatidate cytidylyltransferase 2 (Cds2, Q6NSU1); CDP-diacylglycerol--glycerol-3-phosphate 3-phosphatidyltransferase, mitochondrial (Pgs1, Q8BHF7); CDP-diacylglycerol--glycerol-3-phosphate 3-phosphatidyltransferase, mitochondrial (Pgs1, Q8R4R7); Phosphatidylglycerophosphatase and protein-tyrosine phosphatase 1 (Ptpmt1, Q66GT5); Phosphatidylglycerophosphatase and protein-tyrosine phosphatase 1 (Ptpmt1, Q9D622); Glycerol-3-phosphate acyltransferase; Cardiolipin synthase

Genes in the diagram:
Gpam, Crls1

Metabolites:
CDP-DG(18:2(9Z,12Z)/18:2(9Z,12Z)); Coenzyme A; Cytidine monophosphate; Cytidine triphosphate; Dihydroxyacetone phosphate; Glycerol 3-phosphate; Hydrogen Ion; Linoleoyl-CoA; LysoPA(18:2(9Z,12Z)/0:0); NAD; NADH; PA(18:2(9Z,12Z)/18:2(9Z,12Z)); PG(16:0/16:0); PGP(18:2(9Z,12Z)/18:2(9Z,12Z)); Phosphate; Pyrophosphate; Water

References:
PMID 3027100, PMID 3755721, PMID 3015943, PMID 1721057, PMID 16682971, PMID 16141072